Th2_Cell_SpecificModel (HelikarLab/COMO): Vitamin D metabolism
Organism: Homo sapiens
7 reactions.

1. 1-Alpha, 24R, 25-Vitamin D-Hydroxylase (D2) (1a_25VITD2Hm)
   1-Alpha,25-Dihydroxyvitamin D2 + H+ + NADPH + Oxygen → 1-Alpha,24R,25-Trihydroxyvitamin D2 + H2O + NADP+  (mitochondrion)

2. HMR 2114 (HMR_2114), EC 1.14.99.9
   Cholesta-5,7-Dien-3Beta-Ol → Calciol  (cytoplasm)

3. RE1303C, EC 1.11.1.7
   H+ + NADPH + Oxygen + Calciol → Calcidiol + H2O + NADP+  (cytoplasm)

4. RE2240 (RE2240C), EC 1.14.13.126
   Calcidiol + H+ + NADPH + Oxygen → (24R)-24,25-Dihydroxycalciol + H2O + NADP+  (cytoplasm)

5. Vitamin D3 Formation (VD3)
   Previtamin D3 ⇌ Calciol  (cytoplasm)
   Note: This reaction takes place in skin and needs body temperature based on Vitamins, G.F.M. Ball,2004, Blackwell publishing, 1st ed (book) pg.194 IT

6. Previtamin D3 Formation (PVD3)
   Cholesta-5,7-Dien-3Beta-Ol ⇌ Previtamin D3  (cytoplasm)
   Note: This reaction takes place in skin and needs UV 290-305. based on Vitamins, G.F.M. Ball,2004, Blackwell publishing, 1st ed (book) pg.194 IT

7. Tachysterol 3 Formation (TS3), EC 1.8.1.9
   Previtamin D3 ⇌ Tachysterol 3  (cytoplasm)
   Note: This reaction takes place in skin and needs UV 290-305. based on Vitamins, G.F.M. Ball,2004, Blackwell publishing, 1st ed (book) pg.194 IT